0_base (AuReMe/MeneVal): gluconeogenesis I
Organism: an organism or community that the file does not name
4 reactions and 4 genes.
The model file names no subsystems; reactions are grouped by the subsystem or pathway that their identifiers have in BiGG, VMH, KEGG or MetaCyc, so a group may be only a fragment of its pathway.

- NAD+ + (S)-malate -> CO2 + NADH + pyruvate in the cytosol. NAD-dependent malic enzyme, encoded by c1912.
- pyruvate + H2O + ATP <-> AMP + phosphoenolpyruvate + 2 H+ + phosphate in the cytosol. Phosphoenolpyruvate synthase, encoded by c2098.
- (S)-malate + NADP+ -> pyruvate + CO2 + NADPH in the cytosol. NADP-dependent malic enzyme, encoded by c2988.
- ATP + oxaloacetate -> phosphoenolpyruvate + ADP + CO2 in the cytosol. Phosphoenolpyruvate carboxykinase (ATP), encoded by c4176.